NL_bin_36_pep (JianfengLiu1/Biohydrogen_GEMs_iMeta): Nucleotide Metabolism
Organism: an organism or community that the file does not name
14 reactions and 5 genes.
The model file names no subsystems; reactions are grouped by the subsystem or pathway that their identifiers have in BiGG, VMH, KEGG or MetaCyc, so a group may be only a fragment of its pathway.

reaction | equation | compartment | EC | gene rule | PMID
Adenylate kinase (Inorganic triphosphate) | AMP + Inorganic triphosphate <=> ADP + Diphosphate | cytosol | 2.7.4.3 | NL_bin_36_GM000209 | -
Adenylate kinase (Inorganic triphosphate) | AMP + Inorganic triphosphate <=> ADP + Diphosphate | cytosol | - | NL_bin_36_GM000209 | -
CMP deaminase | CMP + H2O + H+ => Ammonium + UMP | cytosol | 3.5.4.12 | NL_bin_36_GM000760 | -
CTP synthase  NH3 | ATP + Ammonium + UTP => ADP + CTP + 2 H+ + Phosphate | cytosol | 6.3.4.2 | NL_bin_36_GM000162 | -
Dihydoorotic acid dehydrogenase NAD | (S)-Dihydroorotate + NAD+ => H+ + NADH + Orotate | cytosol | - | NL_bin_36_GM000923 | -
Deoxyuridine phosphorylase | Deoxyuridine + Phosphate <=> 2-Deoxy-D-ribose 1-phosphate + Uracil | cytosol | - | NL_bin_36_GM000492 | -
Purine-nucleoside phosphorylase (Deoxyadenosine) | Deoxyadenosine + Phosphate <=> 2-Deoxy-D-ribose 1-phosphate + Adenine | cytosol | - | NL_bin_36_GM000492 | -
Purine-nucleoside phosphorylase (Deoxyguanosine) | Deoxyguanosine + Phosphate <=> 2-Deoxy-D-ribose 1-phosphate + Guanine | cytosol | - | NL_bin_36_GM000492 | -
Purine-nucleoside phosphorylase (Deoxyinosine) | Deoxyinosine + Phosphate <=> 2-Deoxy-D-ribose 1-phosphate + Hypoxanthine | cytosol | - | NL_bin_36_GM000492 | -
Purine-nucleoside phosphorylase (Inosine) | Inosine + Phosphate <=> Hypoxanthine + Alpha-D-Ribose 1-phosphate | cytosol | - | NL_bin_36_GM000492 | -
Purine-nucleoside phosphorylase (Adenosine) | Adenosine + Phosphate <=> Adenine + Alpha-D-Ribose 1-phosphate | cytosol | - | NL_bin_36_GM000492 | -
Purine-nucleoside phosphorylase (Xanthosine) | Phosphate + Xanthosine <=> Alpha-D-Ribose 1-phosphate + Xanthine | cytosol | - | NL_bin_36_GM000492 | -
NAD kinase dTTP | DTTP + NAD+ <=> DTDP + NADP+ + H+ | cytosol | - | - | -
Purine-nucleoside phosphorylase (Guanosine) | Guanosine + Phosphate => Guanine + Alpha-D-Ribose 1-phosphate | cytosol | - | NL_bin_36_GM000492 | -